AGORA2 Escherichia coli 3003: Fatty acid synthesis
Organism: Escherichia coli 3003
132 reactions and 14 genes.

1. 2-methylpropionyl-ACPmalonyl-[acyl-carrier-protein] C-acyltransferase (decarboxylating) (3OAS2M3), EC 2.3.1.41
   2-methylpropionyl-ACP,isobutyryl-ACP + proton + Malonyl-[acyl-carrier protein] → 4-methyl-3-oxo-pentanoyl-ACP + acyl carrier protein + Carbon dioxide  (cytosol)
   Genes: EC3003_RS04670 and EC3003_RS04690

2. 4-methyl-3-oxo-pentanoyl-ACPNADP+ oxidoreductase (3OAR4M5), EC 1.1.1.100
   4-methyl-3-oxo-pentanoyl-ACP + proton + Nicotinamide adenine dinucleotide phosphate - reduced ⇌ 4-methyl-3-hydroxy-pentanoyl-ACP + Nicotinamide adenine dinucleotide phosphate  (cytosol)
   Genes: EC3003_RS04680 or EC3003_RS22110

3. 3-methylbutanoyl-ACPmalonyl-[acyl-carrier-protein] C-acyltransferase (decarboxylating) (3OAS3M4), EC 2.3.1.41
   3-methylbutanoyl-ACP,isovaleryl-ACP + proton + Malonyl-[acyl-carrier protein] → 5-methyl-3-oxo-hexanoyl-ACP + acyl carrier protein + Carbon dioxide  (cytosol)
   Genes: EC3003_RS04690 and EC3003_RS04670

4. 5-methyl-3-oxo-hexanoyl-ACPNADP+ oxidoreductase (3OAR5M6), EC 1.1.1.100
   5-methyl-3-oxo-hexanoyl-ACP + proton + Nicotinamide adenine dinucleotide phosphate - reduced ⇌ 5-methyl-3-hydroxy-hexanoyl-ACP + Nicotinamide adenine dinucleotide phosphate  (cytosol)
   Genes: EC3003_RS22110 or EC3003_RS04680

5. 5-methyl-3-hydroxy-hexanoyl-ACP hydro-lyase (3HAD5M6), EC 4.2.1.59
   5-methyl-3-hydroxy-hexanoyl-ACP → 5-methyl-trans-hex-2-enoyl-ACP + Water  (cytosol)

6. 5-methyl-trans-hex-2-enoyl-ACPNAD+ oxidoreductase (A-specific) (EAR5M6x), EC 1.3.1.9
   5-methyl-trans-hex-2-enoyl-ACP + proton + Nicotinamide adenine dinucleotide - reduced → 5-methyl-hexanoyl-ACP + Nicotinamide adenine dinucleotide  (cytosol)
   Genes: EC3003_RS05555

7. 5-methyl-hexanoyl-ACPmalonyl-[acyl-carrier-protein] C-acyltransferase (decarboxylating) (3OAS5M6), EC 2.3.1.41
   5-methyl-hexanoyl-ACP + proton + Malonyl-[acyl-carrier protein] → 7-methyl-3-oxo-octanoyl-ACP + acyl carrier protein + Carbon dioxide  (cytosol)
   Genes: EC3003_RS04690 and EC3003_RS04670

8. 7-methyl-3-oxo-octanoyl-ACPNADP+ oxidoreductase (3OAR7M8), EC 1.1.1.100
   7-methyl-3-oxo-octanoyl-ACP + proton + Nicotinamide adenine dinucleotide phosphate - reduced ⇌ 7-methyl-3-hydroxy-octanoyl-ACP + Nicotinamide adenine dinucleotide phosphate  (cytosol)
   Genes: EC3003_RS22110 or EC3003_RS04680

9. 7-methyl-3-hydroxy-octanoyl-ACP hydro-lyase (3HAD7M8), EC 4.2.1.59
   7-methyl-3-hydroxy-octanoyl-ACP → 7-methyl-trans-oct-2-enoyl-ACP + Water  (cytosol)

10. 7-methyl-trans-oct-2-enoyl-ACPNAD+ oxidoreductase (A-specific) (EAR7M8x), EC 1.3.1.9
   7-methyl-trans-oct-2-enoyl-ACP + proton + Nicotinamide adenine dinucleotide - reduced → 7-methyl-octanoyl-ACP + Nicotinamide adenine dinucleotide  (cytosol)
   Genes: EC3003_RS05555

11. 7-methyl-octanoyl-ACPmalonyl-[acyl-carrier-protein] C-acyltransferase (decarboxylating) (3OAS7M8), EC 2.3.1.41
   7-methyl-octanoyl-ACP + proton + Malonyl-[acyl-carrier protein] → 9-methyl-3-oxo-decanoyl-ACP + acyl carrier protein + Carbon dioxide  (cytosol)
   Genes: EC3003_RS04690 and EC3003_RS04670

12. 9-methyl-3-oxo-decanoyl-ACPNADP+ oxidoreductase (3OAR9M10), EC 1.1.1.100
   9-methyl-3-oxo-decanoyl-ACP + proton + Nicotinamide adenine dinucleotide phosphate - reduced ⇌ 9-methyl-3-hydroxy-decanoyl-ACP + Nicotinamide adenine dinucleotide phosphate  (cytosol)
   Genes: EC3003_RS22110 or EC3003_RS04680

13. 9-methyl-3-hydroxy-decanoyl-ACP hydro-lyase (3HAD9M10), EC 4.2.1.59
   9-methyl-3-hydroxy-decanoyl-ACP → 9-methyl-trans-dec-2-enoyl-ACP + Water  (cytosol)

14. 9-methyl-trans-dec-2-enoyl-ACPNAD+ oxidoreductase (A-specific) (EAR9M10x), EC 1.3.1.9
   9-methyl-trans-dec-2-enoyl-ACP + proton + Nicotinamide adenine dinucleotide - reduced → 9-methyl-decanoyl-ACP + Nicotinamide adenine dinucleotide  (cytosol)
   Genes: EC3003_RS05555

15. 9-methyl-decanoyl-ACPmalonyl-[acyl-carrier-protein] C-acyltransferase (decarboxylating) (3OAS9M10), EC 2.3.1.41
   9-methyl-decanoyl-ACP + proton + Malonyl-[acyl-carrier protein] → 11-methyl-3-oxo-dodecanoyl-ACP + acyl carrier protein + Carbon dioxide  (cytosol)
   Genes: EC3003_RS04690 and EC3003_RS04670

16. 11-methyl-3-oxo-dodecanoyl-ACPNADP+ oxidoreductase (3OAR11M12), EC 1.1.1.100
   11-methyl-3-oxo-dodecanoyl-ACP + proton + Nicotinamide adenine dinucleotide phosphate - reduced ⇌ 11-methyl-3-hydroxy-dodecanoyl-ACP + Nicotinamide adenine dinucleotide phosphate  (cytosol)
   Genes: EC3003_RS22110 or EC3003_RS04680

17. 11-methyl-3-hydroxy-dodecanoyl-ACP hydro-lyase (3HAD11M12), EC 4.2.1.59
   11-methyl-3-hydroxy-dodecanoyl-ACP → 11-methyl-trans-dodec-2-enoyl-ACP + Water  (cytosol)

18. 11-methyl-trans-dodec-2-enoyl-ACPNAD+ oxidoreductase (A-specific) (EAR11M12x), EC 1.3.1.9
   11-methyl-trans-dodec-2-enoyl-ACP + proton + Nicotinamide adenine dinucleotide - reduced → 11-methyl-dodecanoyl-ACP + Nicotinamide adenine dinucleotide  (cytosol)
   Genes: EC3003_RS05555

19. 11-methyl-dodecanoyl-ACPmalonyl-[acyl-carrier-protein] C-acyltransferase (decarboxylating) (3OAS11M12), EC 2.3.1.41
   11-methyl-dodecanoyl-ACP + proton + Malonyl-[acyl-carrier protein] → 13-methyl-3-oxo-tetra-decanoyl-ACP + acyl carrier protein + Carbon dioxide  (cytosol)
   Genes: EC3003_RS04690 and EC3003_RS04670

20. 13-methyl-3-oxo-tetra-decanoyl-ACPNADP+ oxidoreductase (3OAR13M14), EC 1.1.1.100
   13-methyl-3-oxo-tetra-decanoyl-ACP + proton + Nicotinamide adenine dinucleotide phosphate - reduced ⇌ 13-methyl-3-hydroxy-tetra-decanoyl-ACP + Nicotinamide adenine dinucleotide phosphate  (cytosol)
   Genes: EC3003_RS04680 or EC3003_RS22110

21. 13-methyl-3-hydroxy-tetra-decanoyl-ACP hydro-lyase (3HAD13M14), EC 4.2.1.59
   13-methyl-3-hydroxy-tetra-decanoyl-ACP → 13-methyl-trans-tetra-dec-2-enoyl-ACP + Water  (cytosol)

22. 13-methyl-trans-tetra-dec-2-enoyl-ACPNAD+ oxidoreductase (A-specific) (EAR13M14x), EC 1.3.1.9
   13-methyl-trans-tetra-dec-2-enoyl-ACP + proton + Nicotinamide adenine dinucleotide - reduced → 13-methyl-tetra-decanoyl-ACP + Nicotinamide adenine dinucleotide  (cytosol)
   Genes: EC3003_RS05555

23. 13-methyl-tetra-decanoyl-ACPmalonyl-[acyl-carrier-protein] C-acyltransferase (decarboxylating) (3OAS13M14), EC 2.3.1.41
   13-methyl-tetra-decanoyl-ACP + proton + Malonyl-[acyl-carrier protein] → 15-methyl-3-oxo-hexa-decanoyl-ACP + acyl carrier protein + Carbon dioxide  (cytosol)
   Genes: EC3003_RS04670 and EC3003_RS04690

24. 15-methyl-3-oxo-hexa-decanoyl-ACPNADP+ oxidoreductase (3OAR15M16), EC 1.1.1.100
   15-methyl-3-oxo-hexa-decanoyl-ACP + proton + Nicotinamide adenine dinucleotide phosphate - reduced ⇌ 15-methyl-3-hydroxy-hexa-decanoyl-ACP + Nicotinamide adenine dinucleotide phosphate  (cytosol)
   Genes: EC3003_RS22110 or EC3003_RS04680

25. 15-methyl-3-hydroxy-hexa-decanoyl-ACP hydro-lyase (3HAD15M16), EC 4.2.1.59
   15-methyl-3-hydroxy-hexa-decanoyl-ACP → 15-methyl-trans-hexa-dec-2-enoyl-ACP + Water  (cytosol)

26. 15-methyl-trans-hexa-dec-2-enoyl-ACPNAD+ oxidoreductase (A-specific) (EAR15M16x), EC 1.3.1.9
   15-methyl-trans-hexa-dec-2-enoyl-ACP + proton + Nicotinamide adenine dinucleotide - reduced → 15-methyl-hexa-decanoyl-ACP + Nicotinamide adenine dinucleotide  (cytosol)
   Genes: EC3003_RS05555

27. 4-methyl-3-oxo-hexanoyl-ACPmalonyl-[acyl-carrier-protein] C-acyltransferase (decarboxylating) (3OAS4M3O6), EC 2.3.1.41
   2-methylbutanoyl-ACP,2-methylbutyryl-ACP + proton + Malonyl-[acyl-carrier protein] → 4-methyl-3-oxo-hexanoyl-ACP + acyl carrier protein + Carbon dioxide  (cytosol)
   Genes: EC3003_RS04690 and EC3003_RS04670

28. 4-methyl-3-oxo-hexanoyl-ACPNADP+ oxidoreductase (3OAR4M6), EC 1.1.1.100
   4-methyl-3-oxo-hexanoyl-ACP + proton + Nicotinamide adenine dinucleotide phosphate - reduced ⇌ 4-methyl-3-hydroxy-hexanoyl-ACP + Nicotinamide adenine dinucleotide phosphate  (cytosol)
   Genes: EC3003_RS22110 or EC3003_RS04680

29. 4-methyl-3-hydroxy-hexanoyl-ACP hydro-lyase (3HAD4M6), EC 4.2.1.59
   4-methyl-3-hydroxy-hexanoyl-ACP → 4-methyl-trans-hex-2-enoyl-ACP + Water  (cytosol)

30. 4-methyl-trans-hex-2-enoyl-ACPNAD+ oxidoreductase (A-specific) (EAR4M6x), EC 1.3.1.9
   4-methyl-trans-hex-2-enoyl-ACP + proton + Nicotinamide adenine dinucleotide - reduced → 4-methyl-hexanoyl-ACP + Nicotinamide adenine dinucleotide  (cytosol)
   Genes: EC3003_RS05555

31. 4-methyl-hexanoyl-ACPmalonyl-[acyl-carrier-protein] C-acyltransferase (decarboxylating) (3OAS4M6), EC 2.3.1.41
   4-methyl-hexanoyl-ACP + proton + Malonyl-[acyl-carrier protein] → 6-methyl-3-oxo-octanoyl-ACP + acyl carrier protein + Carbon dioxide  (cytosol)
   Genes: EC3003_RS04690 and EC3003_RS04670

32. 6-methyl-3-oxo-octanoyl-ACPNADP+ oxidoreductase (3OAR6M8), EC 1.1.1.100
   6-methyl-3-oxo-octanoyl-ACP + proton + Nicotinamide adenine dinucleotide phosphate - reduced ⇌ 6-methyl-3-hydroxy-octanoyl-ACP + Nicotinamide adenine dinucleotide phosphate  (cytosol)
   Genes: EC3003_RS04680 or EC3003_RS22110

33. 6-methyl-3-hydroxy-octanoyl-ACP hydro-lyase (3HAD6M8), EC 4.2.1.59
   6-methyl-3-hydroxy-octanoyl-ACP → 6-methyl-trans-oct-2-enoyl-ACP + Water  (cytosol)

34. 6-methyl-trans-oct-2-enoyl-ACPNAD+ oxidoreductase (A-specific) (EAR6M8x), EC 1.3.1.9
   6-methyl-trans-oct-2-enoyl-ACP + proton + Nicotinamide adenine dinucleotide - reduced → 6-methyl-octanoyl-ACP + Nicotinamide adenine dinucleotide  (cytosol)
   Genes: EC3003_RS05555

35. 6-methyl-octanoyl-ACPmalonyl-[acyl-carrier-protein] C-acyltransferase (decarboxylating) (3OAS6M8), EC 2.3.1.41
   6-methyl-octanoyl-ACP + proton + Malonyl-[acyl-carrier protein] → 8-methyl-3-oxo-decanoyl-ACP + acyl carrier protein + Carbon dioxide  (cytosol)
   Genes: EC3003_RS04670 and EC3003_RS04690

36. 8-methyl-3-oxo-decanoyl-ACPNADP+ oxidoreductase (3OAR8M10), EC 1.1.1.100
   8-methyl-3-oxo-decanoyl-ACP + proton + Nicotinamide adenine dinucleotide phosphate - reduced ⇌ 8-methyl-3-hydroxy-decanoyl-ACP + Nicotinamide adenine dinucleotide phosphate  (cytosol)
   Genes: EC3003_RS22110 or EC3003_RS04680

37. 8-methyl-3-hydroxy-decanoyl-ACP hydro-lyase (3HAD8M10), EC 4.2.1.59
   8-methyl-3-hydroxy-decanoyl-ACP → 8-methyl-trans-dec-2-enoyl-ACP + Water  (cytosol)

38. 8-methyl-trans-dec-2-enoyl-ACPNAD+ oxidoreductase (A-specific) (EAR8M10x), EC 1.3.1.9
   8-methyl-trans-dec-2-enoyl-ACP + proton + Nicotinamide adenine dinucleotide - reduced → 8-methyl-decanoyl-ACP + Nicotinamide adenine dinucleotide  (cytosol)
   Genes: EC3003_RS05555

39. 8-methyl-decanoyl-ACPmalonyl-[acyl-carrier-protein] C-acyltransferase (decarboxylating) (3OAS8M10), EC 2.3.1.41
   8-methyl-decanoyl-ACP + proton + Malonyl-[acyl-carrier protein] → 10-methyl-3-oxo-dodecanoyl-ACP + acyl carrier protein + Carbon dioxide  (cytosol)
   Genes: EC3003_RS04670 and EC3003_RS04690

40. 10-methyl-3-oxo-dodecanoyl-ACPNADP+ oxidoreductase (3OAR10M12), EC 1.1.1.100
   10-methyl-3-oxo-dodecanoyl-ACP + proton + Nicotinamide adenine dinucleotide phosphate - reduced ⇌ 10-methyl-3-hydroxy-dodecanoyl-ACP + Nicotinamide adenine dinucleotide phosphate  (cytosol)
   Genes: EC3003_RS22110 or EC3003_RS04680

41. 10-methyl-3-hydroxy-dodecanoyl-ACP hydro-lyase (3HAD10M12), EC 4.2.1.59
   10-methyl-3-hydroxy-dodecanoyl-ACP → 10-methyl-trans-dodec-2-enoyl-ACP + Water  (cytosol)

42. 10-methyl-trans-dodec-2-enoyl-ACPNAD+ oxidoreductase (A-specific) (EAR10M12x), EC 1.3.1.9
   10-methyl-trans-dodec-2-enoyl-ACP + proton + Nicotinamide adenine dinucleotide - reduced → 10-methyl-dodecanoyl-ACP + Nicotinamide adenine dinucleotide  (cytosol)
   Genes: EC3003_RS05555

43. 10-methyl-dodecanoyl-ACPmalonyl-[acyl-carrier-protein] C-acyltransferase (decarboxylating) (3OAS10M12), EC 2.3.1.41
   10-methyl-dodecanoyl-ACP + proton + Malonyl-[acyl-carrier protein] → 12-methyl-3-oxo-tetra-decanoyl-ACP + acyl carrier protein + Carbon dioxide  (cytosol)
   Genes: EC3003_RS04690 and EC3003_RS04670

44. 12-methyl-3-oxo-tetra-decanoyl-ACPNADP+ oxidoreductase (3OAR12M14), EC 1.1.1.100
   12-methyl-3-oxo-tetra-decanoyl-ACP + proton + Nicotinamide adenine dinucleotide phosphate - reduced ⇌ 12-methyl-3-hydroxy-tetra-decanoyl-ACP + Nicotinamide adenine dinucleotide phosphate  (cytosol)
   Genes: EC3003_RS22110 or EC3003_RS04680

45. 12-methyl-3-hydroxy-tetra-decanoyl-ACP hydro-lyase (3HAD12M14), EC 4.2.1.59
   12-methyl-3-hydroxy-tetra-decanoyl-ACP → 12-methyl-trans-tetra-dec-2-enoyl-ACP + Water  (cytosol)

46. 12-methyl-trans-tetra-dec-2-enoyl-ACPNAD+ oxidoreductase (A-specific) (EAR12M14x), EC 1.3.1.9
   12-methyl-trans-tetra-dec-2-enoyl-ACP + proton + Nicotinamide adenine dinucleotide - reduced → 12-methyl-tetra-decanoyl-ACP + Nicotinamide adenine dinucleotide  (cytosol)
   Genes: EC3003_RS05555

47. 12-methyl-tetra-decanoyl-ACPmalonyl-[acyl-carrier-protein] C-acyltransferase (decarboxylating) (3OAS12M14), EC 2.3.1.41
   12-methyl-tetra-decanoyl-ACP + proton + Malonyl-[acyl-carrier protein] → 14-methyl-3-oxo-hexa-decanoyl-ACP + acyl carrier protein + Carbon dioxide  (cytosol)
   Genes: EC3003_RS04670 and EC3003_RS04690

48. 14-methyl-3-oxo-hexa-decanoyl-ACPNADP+ oxidoreductase (3OAR14M16), EC 1.1.1.100
   14-methyl-3-oxo-hexa-decanoyl-ACP + proton + Nicotinamide adenine dinucleotide phosphate - reduced ⇌ 14-methyl-3-hydroxy-hexa-decanoyl-ACP + Nicotinamide adenine dinucleotide phosphate  (cytosol)
   Genes: EC3003_RS22110 or EC3003_RS04680

49. 14-methyl-3-hydroxy-hexa-decanoyl-ACP hydro-lyase (3HAD14M16), EC 4.2.1.59
   14-methyl-3-hydroxy-hexa-decanoyl-ACP → 14-methyl-trans-hexa-dec-2-enoyl-ACP + Water  (cytosol)

50. 14-methyl-trans-hexa-dec-2-enoyl-ACPNAD+ oxidoreductase (A-specific) (EAR14M16x), EC 1.3.1.9
   14-methyl-trans-hexa-dec-2-enoyl-ACP + proton + Nicotinamide adenine dinucleotide - reduced → 14-methyl-hexa-decanoyl-ACP + Nicotinamide adenine dinucleotide  (cytosol)
   Genes: EC3003_RS05555

51. 10-methyl-trans-undec-2-enoyl-ACPNAD+ oxidoreductase (A-specific) (EAR10M11x), EC 1.3.1.9
   10-methyl-trans-undec-2-enoyl-ACP + proton + Nicotinamide adenine dinucleotide - reduced → 10-methyl-undecanoyl-ACP + Nicotinamide adenine dinucleotide  (cytosol)
   Genes: EC3003_RS05555

52. 10-methyl-undecanoyl-ACPmalonyl-[acyl-carrier-protein] C-acyltransferase (decarboxylating) (3OAS10M11), EC 2.3.1.41
   10-methyl-undecanoyl-ACP + proton + Malonyl-[acyl-carrier protein] → 12-methyl-3-oxo-tridecanoyl-ACP + acyl carrier protein + Carbon dioxide  (cytosol)
   Genes: EC3003_RS04670 and EC3003_RS04690

53. 12-methyl-3-oxo-tridecanoyl-ACPNADP+ oxidoreductase (3OAR12M13), EC 1.1.1.100
   12-methyl-3-oxo-tridecanoyl-ACP + proton + Nicotinamide adenine dinucleotide phosphate - reduced ⇌ 12-methyl-3-hydroxy-tridecanoyl-ACP + Nicotinamide adenine dinucleotide phosphate  (cytosol)
   Genes: EC3003_RS22110 or EC3003_RS04680

54. 12-methyl-trans-tridec-2-enoyl-ACPNAD+ oxidoreductase (A-specific) (EAR12M13x), EC 1.3.1.9
   12-methyl-trans-tridec-2-enoyl-ACP + proton + Nicotinamide adenine dinucleotide - reduced → 12-methyl-tridecanoyl-ACP + Nicotinamide adenine dinucleotide  (cytosol)
   Genes: EC3003_RS05555

55. 12-methyl-tridecanoyl-ACPmalonyl-[acyl-carrier-protein] C-acyltransferase (decarboxylating) (3OAS12M13), EC 2.3.1.41
   12-methyl-tridecanoyl-ACP + proton + Malonyl-[acyl-carrier protein] → 14-methyl-3-oxo-pentadecanoyl-ACP + acyl carrier protein + Carbon dioxide  (cytosol)
   Genes: EC3003_RS04670 and EC3003_RS04690

56. 14-methyl-3-oxo-pentadecanoyl-ACPNADP+ oxidoreductase (3OAR14M15), EC 1.1.1.100
   14-methyl-3-oxo-pentadecanoyl-ACP + proton + Nicotinamide adenine dinucleotide phosphate - reduced ⇌ 14-methyl-3-hydroxy-pentadecanoyl-ACP + Nicotinamide adenine dinucleotide phosphate  (cytosol)
   Genes: EC3003_RS04680 or EC3003_RS22110

57. 14-methyl-trans-pentadec-2-enoyl-ACPNAD+ oxidoreductase (A-specific) (EAR14M15x), EC 1.3.1.9
   14-methyl-trans-pentadec-2-enoyl-ACP + proton + Nicotinamide adenine dinucleotide - reduced → 14-methyl-pentadecanoyl-ACP + Nicotinamide adenine dinucleotide  (cytosol)
   Genes: EC3003_RS05555

58. 4-methyl-trans-pent-2-enoyl-ACPNAD+ oxidoreductase (A-specific) (EAR4M5x), EC 1.3.1.9
   4-methyl-trans-pent-2-enoyl-ACP + proton + Nicotinamide adenine dinucleotide - reduced → 4-methyl-pentanoyl-ACP + Nicotinamide adenine dinucleotide  (cytosol)
   Genes: EC3003_RS05555

59. 4-methyl-pentanoyl-ACPmalonyl-[acyl-carrier-protein] C-acyltransferase (decarboxylating) (3OAS4M5), EC 2.3.1.41
   4-methyl-pentanoyl-ACP + proton + Malonyl-[acyl-carrier protein] → 6-methyl-3-oxo-heptanoyl-ACP + acyl carrier protein + Carbon dioxide  (cytosol)
   Genes: EC3003_RS04690 and EC3003_RS04670

60. 6-methyl-3-oxo-heptanoyl-ACPNADP+ oxidoreductase (3OAR6M7), EC 1.1.1.100
   6-methyl-3-oxo-heptanoyl-ACP + proton + Nicotinamide adenine dinucleotide phosphate - reduced ⇌ 6-methyl-3-hydroxy-heptanoyl-ACP + Nicotinamide adenine dinucleotide phosphate  (cytosol)
   Genes: EC3003_RS22110 or EC3003_RS04680

61. 6-methyl-trans-hept-2-enoyl-ACPNAD+ oxidoreductase (A-specific) (EAR6M7x), EC 1.3.1.9
   6-methyl-trans-hept-2-enoyl-ACP + proton + Nicotinamide adenine dinucleotide - reduced → 6-methyl-heptanoyl-ACP + Nicotinamide adenine dinucleotide  (cytosol)
   Genes: EC3003_RS05555

62. 6-methyl-heptanoyl-ACPmalonyl-[acyl-carrier-protein] C-acyltransferase (decarboxylating) (3OAS6M7), EC 2.3.1.41
   6-methyl-heptanoyl-ACP + proton + Malonyl-[acyl-carrier protein] → 8-methyl-3-oxo-nonanoyl-ACP + acyl carrier protein + Carbon dioxide  (cytosol)
   Genes: EC3003_RS04670 and EC3003_RS04690

63. 8-methyl-3-oxo-nonanoyl-ACPNADP+ oxidoreductase (3OAR8M9), EC 1.1.1.100
   8-methyl-3-oxo-nonanoyl-ACP + proton + Nicotinamide adenine dinucleotide phosphate - reduced ⇌ 8-methyl-3-hydroxy-nonanoyl-ACP + Nicotinamide adenine dinucleotide phosphate  (cytosol)
   Genes: EC3003_RS22110 or EC3003_RS04680

64. 8-methyl-trans-non-2-enoyl-ACPNAD+ oxidoreductase (A-specific) (EAR8M9x), EC 1.3.1.9
   8-methyl-trans-non-2-enoyl-ACP + proton + Nicotinamide adenine dinucleotide - reduced → 8-methyl-nonanoyl-ACP + Nicotinamide adenine dinucleotide  (cytosol)
   Genes: EC3003_RS05555

65. 8-methyl-nonanoyl-ACPmalonyl-[acyl-carrier-protein] C-acyltransferase (decarboxylating) (3OAS8M9), EC 2.3.1.41
   8-methyl-nonanoyl-ACP + proton + Malonyl-[acyl-carrier protein] → 10-methyl-3-oxo-undecanoyl-ACP + acyl carrier protein + Carbon dioxide  (cytosol)
   Genes: EC3003_RS04670 and EC3003_RS04690

66. 10-methyl-3-oxo-undecanoyl-ACPNADP+ oxidoreductase (3OAR10M11), EC 1.1.1.100
   10-methyl-3-oxo-undecanoyl-ACP + proton + Nicotinamide adenine dinucleotide phosphate - reduced ⇌ 10-methyl-3-hydroxy-undecanoyl-ACP + Nicotinamide adenine dinucleotide phosphate  (cytosol)
   Genes: EC3003_RS04680 or EC3003_RS22110

67. 3-hydroxyacyl-CoA dehydratase (3-hydroxyisobutyryl-CoA) (ECOAH12), EC 4.2.1.17
   2-Methylprop-2-enoyl-CoA + Water → (S)-3-Hydroxyisobutyryl-CoA  (cytosol)
   Genes: EC3003_RS12290 or EC3003_RS19720

68. 3-hydroxyacyl-CoA ((R)-3-hydroxybutanoyl-CoA) (ECOAH1R), EC 4.2.1.55
   (R)-3-hydroxybutanoyl-CoA(4-) ⇌ crotonoyl-CoA(4-) + Water  (cytosol)
   Genes: EC3003_RS22100

69. 3-hydroxyacyl-CoA dehydratase (3-hydroxybutanoyl-CoA) (ECOAH1), EC 4.2.1.17
   (S)-3-hydroxybutanoyl-CoA(4-) ⇌ crotonoyl-CoA(4-) + Water  (cytosol)
   Genes: EC3003_RS19720 or EC3003_RS12290

70. 2-Methylprop-2-enoyl-CoA (2-Methylbut-2-enoyl-CoA) (ECOAH9), EC 4.2.1.17
   2-methylcrotonoyl-CoA(4-) + Water ⇌ (2S,3S)-3-hydroxy-2-methylbutanoyl-CoA(4-)  (cytosol)
   Genes: EC3003_RS12290 or EC3003_RS19720

71. 3-hydroxyacyl-CoA dehydrogenase (2-Methylacetoacetyl-CoA) (HACD9), EC 1.1.1.35
   (2S,3S)-3-hydroxy-2-methylbutanoyl-CoA(4-) + Nicotinamide adenine dinucleotide ⇌ 2-methylacetoacetyl-CoA(4-) + proton + Nicotinamide adenine dinucleotide - reduced  (cytosol)
   Genes: (unknown gene and (EC3003_RS12290 or EC3003_RS19720)) or (EC3003_RS19720 or EC3003_RS12290)

72. Fatty-Acid- Coenzyme A Ligase (Tetradecanoate) (FACOAL140i), EC 6.2.1.3
   ATP + Coenzyme A + tetradecanoate (n-C14:0) → AMP + Diphosphate + Tetradecanoyl-CoA (n-C14:0CoA)  (cytosol)
   Genes: WP_001295492.1 or EC3003_RS0224220

73. C160 Fatty Acid Activation (FACOAL160i), EC 6.2.1.3
   ATP + Coenzyme A + Hexadecanoate (n-C16:0) → AMP + Palmitoyl-CoA (n-C16:0CoA) + Diphosphate  (cytosol)
   Genes: EC3003_RS0224220 or WP_001295492.1

74. Fatty-Acid- Coenzyme A Ligase (Hexadecenoate) (FACOAL161)
   ATP + Coenzyme A + Hexadecenoate (n-C16:1) ⇌ AMP + Hexadecenoyl-CoA (n-C16:1CoA) + Diphosphate  (cytosol)
   Genes: EC3003_RS0224220 or WP_001295492.1

75. C180 Fatty Acid Activation (FACOAL180i), EC 6.2.1.3
   ATP + Coenzyme A + octadecanoate (n-C18:0) → AMP + Diphosphate + Stearoyl-CoA (n-C18:0CoA)  (cytosol)
   Genes: WP_001295492.1 or EC3003_RS0224220

76. C181 Fatty Acid Activation (FACOAL181i), EC 6.2.1.3
   ATP + Coenzyme A + octadecenoate (n-C18:1) → AMP + Octadecenoyl-CoA (n-C18:1CoA) + Diphosphate  (cytosol)
   Genes: WP_001295492.1 or EC3003_RS0224220

77. fatty-acid--CoA ligase (ANTEISO15) (FACOALAI15), EC 6.2.1.3
   ATP + Coenzyme A + Fatty acid (Anteiso-C15:0) ⇌ fa4coa,Anteiso-C15:0 CoA Anteisopentadecanoyl-CoA + AMP + Diphosphate  (cytosol)
   Genes: EC3003_RS0224220 or WP_001295492.1

78. fatty-acid--CoA ligase (ANTEISO17) (FACOALAI17), EC 6.2.1.3
   ATP + Coenzyme A + Fatty acid (Anteiso-C17:0) ⇌ fa12coa,Anteiso-C17:0 CoA Anteisoheptadecanoyl-CoA + AMP + Diphosphate  (cytosol)
   Genes: EC3003_RS0224220 or WP_001295492.1

79. fatty-acid--CoA ligase (ISO14) (FACOALI14), EC 6.2.1.3
   ATP + Coenzyme A + Fatty acid (Iso-C14:0) ⇌ AMP + fa1coa,Iso-C14:0 CoA Isotetradecanoyl-CoA + Diphosphate  (cytosol)
   Genes: WP_001295492.1 or EC3003_RS0224220

80. fatty-acid--CoA ligase (ISO15) (FACOALI15), EC 6.2.1.3
   ATP + Coenzyme A + Fatty acid (Iso-C15:0) ⇌ AMP + fa3coa,Iso-C15:0 CoA Isopentadecanoyl-CoA + Diphosphate  (cytosol)
   Genes: EC3003_RS0224220 or WP_001295492.1

81. fatty-acid--CoA ligase (ISO16) (FACOALI16), EC 6.2.1.3
   ATP + Coenzyme A + Fatty acid (iso-C16:0) ⇌ AMP + fa6coa,Iso-C16:0 CoA Isohexadecanoyl-CoA + Diphosphate  (cytosol)
   Genes: WP_001295492.1 or EC3003_RS0224220

82. fatty-acid--CoA ligase (ISO17) (FACOALI17), EC 6.2.1.3
   ATP + Coenzyme A + Fatty acid (Iso-C17:0) ⇌ AMP + fa11coa, Iso-C17:0 CoA Isoheptadecanoyl-CoA + Diphosphate  (cytosol)
   Genes: WP_001295492.1 or EC3003_RS0224220

83. 3-hydroxyacyl-CoA dehydrogenase (acetoacetyl-CoA) (HACD1), EC 1.1.1.35
   Acetoacetyl-CoA + proton + Nicotinamide adenine dinucleotide - reduced ⇌ (S)-3-hydroxybutanoyl-CoA(4-) + Nicotinamide adenine dinucleotide  (cytosol)
   Genes: (unknown gene and (EC3003_RS12290 or EC3003_RS19720)) or (EC3003_RS19720 or EC3003_RS12290)

84. 3-hydroxyacyl-CoA dehydrogenase (3-oxohexanoyl-CoA) (HACD2), EC 1.1.1.35
   3-Oxohexanoyl-CoA + proton + Nicotinamide adenine dinucleotide - reduced ⇌ (S)-3-Hydroxyhexanoyl-CoA + Nicotinamide adenine dinucleotide  (cytosol)
   Genes: ((EC3003_RS12290 or EC3003_RS19720) and unknown gene) or (EC3003_RS12290 or EC3003_RS19720)

85. 3-hydroxyacyl-CoA dehydrogenase (3-oxooctanoyl-CoA) (HACD3), EC 1.1.1.35
   3-Oxooctanoyl-CoA + proton + Nicotinamide adenine dinucleotide - reduced ⇌ (S)-3-Hydroxyoctanoyl-CoA + Nicotinamide adenine dinucleotide  (cytosol)
   Genes: (unknown gene and (EC3003_RS19720 or EC3003_RS12290)) or (EC3003_RS19720 or EC3003_RS12290)

86. 3-hydroxyacyl-CoA dehydratase (3-hydroxyoctanoyl-CoA) (ECOAH3), EC 4.2.1.17
   (S)-3-Hydroxyoctanoyl-CoA ⇌ Water + trans-Oct-2-enoyl-CoA  (cytosol)
   Genes: EC3003_RS19720 or EC3003_RS12290

87. 3-hydroxyacyl-CoA dehydrogenase (3-oxodecanoyl-CoA) (HACD4), EC 1.1.1.35
   3-Oxodecanoyl-CoA + proton + Nicotinamide adenine dinucleotide - reduced ⇌ (S)-3-Hydroxydecanoyl-CoA + Nicotinamide adenine dinucleotide  (cytosol)
   Genes: ((EC3003_RS12290 or EC3003_RS19720) and unknown gene) or (EC3003_RS12290 or EC3003_RS19720)

88. 3-hydroxyacyl-CoA dehydratase (3-hydroxydecanoyl-CoA) (ECOAH4), EC 4.2.1.17
   (S)-3-Hydroxydecanoyl-CoA ⇌ trans-Dec-2-enoyl-CoA + Water  (cytosol)
   Genes: EC3003_RS12290 or EC3003_RS19720

89. 3-hydroxyacyl-CoA dehydrogenase (3-oxododecanoyl-CoA) (HACD5), EC 1.1.1.35
   3-Oxododecanoyl-CoA + proton + Nicotinamide adenine dinucleotide - reduced ⇌ (S)-3-Hydroxydodecanoyl-CoA + Nicotinamide adenine dinucleotide  (cytosol)
   Genes: ((EC3003_RS19720 or EC3003_RS12290) and unknown gene) or (EC3003_RS12290 or EC3003_RS19720)

90. 3-hydroxyacyl-CoA dehydratase (3-hydroxydodecanoyl-CoA) (ECOAH5), EC 4.2.1.17
   (S)-3-Hydroxydodecanoyl-CoA ⇌ trans-Dodec-2-enoyl-CoA + Water  (cytosol)
   Genes: EC3003_RS19720 or EC3003_RS12290

91. 3-hydroxyacyl-CoA dehydrogenase (3-oxotetradecanoyl-CoA) (HACD6), EC 1.1.1.35
   3-Oxotetradecanoyl-CoA + proton + Nicotinamide adenine dinucleotide - reduced ⇌ (S)-3-Hydroxytetradecanoyl-CoA + Nicotinamide adenine dinucleotide  (cytosol)
   Genes: ((EC3003_RS19720 or EC3003_RS12290) and unknown gene) or (EC3003_RS12290 or EC3003_RS19720)

92. 3-hydroxyacyl-CoA dehydratase (3-hydroxytetradecanoyl-CoA) (ECOAH6), EC 4.2.1.17
   (S)-3-Hydroxytetradecanoyl-CoA ⇌ Water + trans-Tetradec-2-enoyl-CoA  (cytosol)
   Genes: EC3003_RS19720 or EC3003_RS12290

93. 3-hydroxyacyl-CoA dehydrogenase (3-oxohexadecanoyl-CoA) (HACD7), EC 1.1.1.35
   3-oxopalmitoyl-CoA(4-) + proton + Nicotinamide adenine dinucleotide - reduced ⇌ (S)-3-Hydroxyhexadecanoyl-CoA + Nicotinamide adenine dinucleotide  (cytosol)
   Genes: ((EC3003_RS12290 or EC3003_RS19720) and unknown gene) or (EC3003_RS12290 or EC3003_RS19720)

94. 3-hydroxyacyl-CoA dehydratase (3-hydroxyhexadecanoyl-CoA) (ECOAH7), EC 4.2.1.17
   (S)-3-Hydroxyhexadecanoyl-CoA ⇌ Water + trans-Hexadec-2-enoyl-CoA  (cytosol)
   Genes: EC3003_RS12290 or EC3003_RS19720

95. 3-hydroxyadipyl-CoA dehydrogenase (NADH) (HADPCOADH3), EC 1.1.1.35
   (3S)-3-Hydroxyadipyl-CoA + Nicotinamide adenine dinucleotide → proton + Nicotinamide adenine dinucleotide - reduced + 3-Oxoadipyl-CoA  (cytosol)
   Genes: ((EC3003_RS19720 or EC3003_RS12290) and unknown gene) or (EC3003_RS12290 or EC3003_RS19720)

96. beta-ketoacyl-ACP synthase (KAS14), EC 2.3.1.41
   Acetyl-ACP + proton + Malonyl-[acyl-carrier protein] → acyl carrier protein + Acetoacetyl-ACP + Carbon dioxide  (cytosol)
   Genes: (EC3003_RS04690 and EC3003_RS04670) or EC3003_RS12205

97. 3-oxoacyl-[acyl-carrier-protein] reductase (n-C4:0) (3OAR40), EC 1.1.1.100
   Acetoacetyl-ACP + proton + Nicotinamide adenine dinucleotide phosphate - reduced ⇌ (3R)-3-Hydroxyacyl-[acyl-carrier protein] + Nicotinamide adenine dinucleotide phosphate  (cytosol)
   Genes: EC3003_RS22110 or EC3003_RS04680

98. 3-hydroxyacyl-[acyl-carrier-protein] dehydratase (n-C4:0) (3HAD40), EC 4.2.1.59
   (3R)-3-Hydroxyacyl-[acyl-carrier protein] → But-2-enoyl-[acyl-carrier protein] + Water  (cytosol)

99. enoyl-[acyl-carrier-protein] reductase (NADH) (n-C4:0) (EAR40x), EC 1.3.1.9
   But-2-enoyl-[acyl-carrier protein] + proton + Nicotinamide adenine dinucleotide - reduced → Butyryl-ACP (n-C4:0ACP) + Nicotinamide adenine dinucleotide  (cytosol)
   Genes: EC3003_RS05555

100. 3-oxoacyl-[acyl-carrier-protein] synthase (n-C6:0) (3OAS60), EC 2.3.1.41
   Butyryl-ACP (n-C4:0ACP) + proton + Malonyl-[acyl-carrier protein] → 3-Oxohexanoyl-[acyl-carrier protein] + acyl carrier protein + Carbon dioxide  (cytosol)
   Genes: (EC3003_RS04690 and EC3003_RS04670) or EC3003_RS12205

101. 3-oxoacyl-[acyl-carrier-protein] reductase (n-C6:0) (3OAR60), EC 1.1.1.100
   3-Oxohexanoyl-[acyl-carrier protein] + proton + Nicotinamide adenine dinucleotide phosphate - reduced ⇌ (R)-3-Hydroxyhexanoyl-[acyl-carrier protein] + Nicotinamide adenine dinucleotide phosphate  (cytosol)
   Genes: EC3003_RS04680 or EC3003_RS22110

102. 3-hydroxyacyl-[acyl-carrier-protein] dehydratase (n-C6:0) (3HAD60), EC 4.2.1.59
   (R)-3-Hydroxyhexanoyl-[acyl-carrier protein] → Water + trans-Hex-2-enoyl-[acyl-carrier protein]  (cytosol)

103. enoyl-[acyl-carrier-protein] reductase (NADH) (n-C6:0) (EAR60x), EC 1.3.1.9
   proton + Nicotinamide adenine dinucleotide - reduced + trans-Hex-2-enoyl-[acyl-carrier protein] → Hexanoyl-ACP (n-C6:0ACP) + Nicotinamide adenine dinucleotide  (cytosol)
   Genes: EC3003_RS05555

104. 3-oxoacyl-[acyl-carrier-protein] synthase (n-C8:0) (3OAS80), EC 2.3.1.41
   proton + Hexanoyl-ACP (n-C6:0ACP) + Malonyl-[acyl-carrier protein] → 3-Oxooctanoyl-[acyl-carrier protein] + acyl carrier protein + Carbon dioxide  (cytosol)
   Genes: (EC3003_RS04670 and EC3003_RS04690) or EC3003_RS12205

105. 3-oxoacyl-[acyl-carrier-protein] reductase (n-C8:0) (3OAR80), EC 1.1.1.100
   3-Oxooctanoyl-[acyl-carrier protein] + proton + Nicotinamide adenine dinucleotide phosphate - reduced ⇌ (R)-3-Hydroxyoctanoyl-[acyl-carrier protein] + Nicotinamide adenine dinucleotide phosphate  (cytosol)
   Genes: EC3003_RS22110 or EC3003_RS04680

106. 3-hydroxyacyl-[acyl-carrier-protein] dehydratase (n-C8:0) (3HAD80), EC 4.2.1.59
   (R)-3-Hydroxyoctanoyl-[acyl-carrier protein] → Water + trans-Oct-2-enoyl-[acyl-carrier protein]  (cytosol)

107. enoyl-[acyl-carrier-protein] reductase (NADH) (n-C8:0) (EAR80x), EC 1.3.1.9
   proton + Nicotinamide adenine dinucleotide - reduced + trans-Oct-2-enoyl-[acyl-carrier protein] → Nicotinamide adenine dinucleotide + Octanoyl-ACP (n-C8:0ACP)  (cytosol)
   Genes: EC3003_RS05555

108. 3-oxoacyl-[acyl-carrier-protein] synthase (n-C10:0) (3OAS100), EC 2.3.1.41
   proton + Malonyl-[acyl-carrier protein] + Octanoyl-ACP (n-C8:0ACP) → 3-Oxodecanoyl-[acyl-carrier protein] + acyl carrier protein + Carbon dioxide  (cytosol)
   Genes: (EC3003_RS04690 and EC3003_RS04670) or EC3003_RS12205

109. 3-oxoacyl-[acyl-carrier-protein] reductase (n-C10:0) (3OAR100), EC 1.1.1.100
   3-Oxodecanoyl-[acyl-carrier protein] + proton + Nicotinamide adenine dinucleotide phosphate - reduced ⇌ (R)-3-Hydroxydecanoyl-[acyl-carrier protein] + Nicotinamide adenine dinucleotide phosphate  (cytosol)
   Genes: EC3003_RS22110 or EC3003_RS04680

110. 3-hydroxyacyl-[acyl-carrier-protein] dehydratase (n-C10:0) (3HAD100), EC 4.2.1.59
   (R)-3-Hydroxydecanoyl-[acyl-carrier protein] → Water + trans-Dec-2-enoyl-[acyl-carrier protein]  (cytosol)

111. enoyl-[acyl-carrier-protein] reductase (NADH) (n-C10:0) (EAR100x), EC 1.3.1.9
   proton + Nicotinamide adenine dinucleotide - reduced + trans-Dec-2-enoyl-[acyl-carrier protein] → Decanoyl-ACP (n-C10:0ACP) + Nicotinamide adenine dinucleotide  (cytosol)
   Genes: EC3003_RS05555

112. 3-oxoacyl-[acyl-carrier-protein] synthase (n-C12:0) (3OAS120), EC 2.3.1.41
   Decanoyl-ACP (n-C10:0ACP) + proton + Malonyl-[acyl-carrier protein] → 3-Oxododecanoyl-[acyl-carrier protein] + acyl carrier protein + Carbon dioxide  (cytosol)
   Genes: (EC3003_RS04670 and EC3003_RS04690) or EC3003_RS12205

113. 3-oxoacyl-[acyl-carrier-protein] reductase (n-C12:0) (3OAR120), EC 1.1.1.100
   3-Oxododecanoyl-[acyl-carrier protein] + proton + Nicotinamide adenine dinucleotide phosphate - reduced ⇌ (R)-3-Hydroxydodecanoyl-[acyl-carrier protein] + Nicotinamide adenine dinucleotide phosphate  (cytosol)
   Genes: EC3003_RS22110 or EC3003_RS04680

114. 3-hydroxyacyl-[acyl-carrier-protein] dehydratase (n-C12:0) (3HAD120), EC 4.2.1.59
   (R)-3-Hydroxydodecanoyl-[acyl-carrier protein] → Water + trans-Dodec-2-enoyl-[acyl-carrier protein]  (cytosol)

115. enoyl-[acyl-carrier-protein] reductase (NADH) (n-C12:0) (EAR120x), EC 1.3.1.9
   proton + Nicotinamide adenine dinucleotide - reduced + trans-Dodec-2-enoyl-[acyl-carrier protein] → Dodecanoyl-ACP (n-C12:0ACP) + Nicotinamide adenine dinucleotide  (cytosol)
   Genes: EC3003_RS05555

116. 3-oxoacyl-[acyl-carrier-protein] synthase (n-C14:0) (3OAS140), EC 2.3.1.41
   Dodecanoyl-ACP (n-C12:0ACP) + proton + Malonyl-[acyl-carrier protein] → 3-Oxotetradecanoyl-[acyl-carrier protein] + acyl carrier protein + Carbon dioxide  (cytosol)
   Genes: (EC3003_RS04670 and EC3003_RS04690) or EC3003_RS12205

117. 3-oxoacyl-[acyl-carrier-protein] reductase (n-C14:0) (3OAR140), EC 1.1.1.100
   3-Oxotetradecanoyl-[acyl-carrier protein] + proton + Nicotinamide adenine dinucleotide phosphate - reduced ⇌ (R)-3-Hydroxytetradecanoyl-[acyl-carrier protein] + Nicotinamide adenine dinucleotide phosphate  (cytosol)
   Genes: EC3003_RS22110 or EC3003_RS04680

118. 3-hydroxyacyl-[acyl-carrier-protein] dehydratase (n-C14:0) (3HAD140), EC 4.2.1.59
   (R)-3-Hydroxytetradecanoyl-[acyl-carrier protein] → Water + trans-Tetradec-2-enoyl-[acyl-carrier protein]  (cytosol)

119. enoyl-[acyl-carrier-protein] reductase (NADH) (n-C14:0) (EAR140x), EC 1.3.1.9
   proton + Nicotinamide adenine dinucleotide - reduced + trans-Tetradec-2-enoyl-[acyl-carrier protein] → Myristoyl-ACP (n-C14:0ACP) + Nicotinamide adenine dinucleotide  (cytosol)
   Genes: EC3003_RS05555

120. 3-oxoacyl-[acyl-carrier-protein] synthase (n-C16:0) (3OAS160), EC 2.3.1.41
   proton + Malonyl-[acyl-carrier protein] + Myristoyl-ACP (n-C14:0ACP) → 3-Oxohexadecanoyl-[acyl-carrier protein] + acyl carrier protein + Carbon dioxide  (cytosol)
   Genes: (EC3003_RS04690 and EC3003_RS04670) or EC3003_RS12205

121. 3-oxoacyl-[acyl-carrier-protein] reductase (n-C16:0) (3OAR160), EC 1.1.1.100
   3-Oxohexadecanoyl-[acyl-carrier protein] + proton + Nicotinamide adenine dinucleotide phosphate - reduced ⇌ R-3-hydroxypalmitoyl-[acyl-carrier protein] + Nicotinamide adenine dinucleotide phosphate  (cytosol)
   Genes: EC3003_RS22110 or EC3003_RS04680

122. 3-hydroxyacyl-[acyl-carrier-protein] dehydratase (n-C16:0) (3HAD160), EC 4.2.1.59
   R-3-hydroxypalmitoyl-[acyl-carrier protein] → Water + trans-Hexadec-2-enoyl-[acyl-carrier protein]  (cytosol)

123. enoyl-[acyl-carrier-protein] reductase (NADH) (n-C16:0) (EAR160x), EC 1.3.1.9
   proton + Nicotinamide adenine dinucleotide - reduced + trans-Hexadec-2-enoyl-[acyl-carrier protein] → Nicotinamide adenine dinucleotide + Palmitoyl-ACP (n-C16:0ACP)  (cytosol)
   Genes: EC3003_RS05555

124. 3-oxoacyl-[acyl-carrier-protein] synthase (n-C18:0) (3OAS180), EC 2.3.1.41
   proton + Malonyl-[acyl-carrier protein] + Palmitoyl-ACP (n-C16:0ACP) → 3-Oxooctadecanoyl-[acyl-carrier protein] + acyl carrier protein + Carbon dioxide  (cytosol)
   Genes: EC3003_RS04670 and EC3003_RS04690

125. 3-oxoacyl-[acyl-carrier-protein] reductase (n-C18:0) (3OAR180), EC 1.1.1.100
   3-Oxooctadecanoyl-[acyl-carrier protein] + proton + Nicotinamide adenine dinucleotide phosphate - reduced ⇌ (R)-3-Hydroxyoctadecanoyl-[acyl-carrier protein] + Nicotinamide adenine dinucleotide phosphate  (cytosol)
   Genes: EC3003_RS04680 or EC3003_RS22110

126. 3-hydroxyacyl-[acyl-carrier-protein] dehydratase (n-C18:0) (3HAD180), EC 4.2.1.59
   (R)-3-Hydroxyoctadecanoyl-[acyl-carrier protein] → Water + trans-octadec-2-enoyl-[acyl-carrier protein]  (cytosol)

127. enoyl-[acyl-carrier-protein] reductase (NADH) (n-C18:0) (EAR180x), EC 1.3.1.9
   proton + Nicotinamide adenine dinucleotide - reduced + trans-octadec-2-enoyl-[acyl-carrier protein] → Nicotinamide adenine dinucleotide + Octadecanoyl-ACP (n-C18:0ACP)  (cytosol)
   Genes: EC3003_RS05555

128. Palmitoyl Coenzyme A Hydrolase (RE0578C)
   docosanoylcoa + Water ⇌ Coenzyme A + Behenic acid + proton  (cytosol)
   Genes: WP_000419072.1 or EC3003_RS11385 or EC3003_RS02110

129. Palmitoyl Coenzyme A Hydrolase (RE0579C), EC 3.1.2.2
   Water + tetracosanoyl-CoA (n-C24:0CoA) ⇌ Coenzyme A + proton + lignocerate  (cytosol)
   Genes: WP_000419072.1 or EC3003_RS11385 or EC3003_RS02110

130. RE3237 (RE3237C)
   Water + nervonyl coenzyme A ⇌ Coenzyme A + proton + nervonate  (cytosol)
   Genes: EC3003_RS02110 or EC3003_RS11385 or WP_000419072.1

131. RE3238 (RE3238C)
   11-cis-eicosenoyl-CoA + Water ⇌ Eicosenoic acid + Coenzyme A + proton  (cytosol)
   Genes: WP_000419072.1 or EC3003_RS11385 or EC3003_RS02110

132. RE3239 (RE3239C)
   cis-13-docosenoyl-CoA + Water ⇌ Coenzyme A + docosenoic acid (C22:1) + proton  (cytosol)
   Genes: WP_000419072.1 or EC3003_RS02110 or EC3003_RS11385

Genes: EC3003_RS22110, EC3003_RS04680, EC3003_RS04690, EC3003_RS04670, EC3003_RS12205, EC3003_RS05555, EC3003_RS19720, EC3003_RS12290, EC3003_RS22100, WP_001295492.1, EC3003_RS0224220, WP_000419072.1, EC3003_RS11385, EC3003_RS02110